Tyrosine, Tryptophan, and Phenylalanine Metabolism in Escherichia coli Nissle 1917
Subsystem of Escherichia_coli_Nissle_1917_SEED_model (chan-csu/modelEcnLggExoMetabolomes), a genome-scale metabolic model of Escherichia coli Nissle 1917. It holds 24 reactions and 24 genes.
The model file names no subsystems; reactions are grouped by the subsystem or pathway that their identifiers have in BiGG, VMH, KEGG or MetaCyc, so a group may be only a fragment of its pathway.

- Nicotinamide adenine dinucleotide phosphate + Shikimate <-> H+ + Nicotinamide adenine dinucleotide phosphate - reduced + 3-Dehydroshikimate in the cytosol. Shikimate dehydrogenase (EC 1.1.1.25, 1.1.1.282), encoded by ECOLIN_RS18840 or ECOLIN_RS09455. PROTEIN_ASSOCIATION:(ECOLIN_RS18840 or ECOLIN_RS09455)
- H2O + Phosphoenolpyruvate + D-Erythrose 4-phosphate -> Phosphate + 2-Dehydro-3-deoxy-D-arabino-heptonate 7-phosphate in the cytosol. 3-deoxy-D-arabino-heptulosonate 7-phosphate synthetase (EC 2.5.1.54), encoded by ECOLIN_RS04015 or ECOLIN_RS14705 or ECOLIN_RS09525. PROTEIN_ASSOCIATION:(ECOLIN_RS04015 or ECOLIN_RS14705 or ECOLIN_RS09525)
- 2-Dehydro-3-deoxy-D-arabino-heptonate 7-phosphate -> Phosphate + 3-Dehydroquinate in the cytosol. 3-dehydroquinate synthase (EC 4.2.3.4), encoded by ECOLIN_RS19360. PROTEIN_ASSOCIATION:ECOLIN_RS19360
- 3-Dehydroquinate -> H2O + 3-Dehydroshikimate in the cytosol. 3-dehydroquinate dehydratase, irreversible (EC 4.2.1.10), encoded by ECOLIN_RS09460. PROTEIN_ASSOCIATION:ECOLIN_RS09460
- 2-Oxoglutarate + L-Phenylalanine <-> L-Glutamate + Phenylpyruvate in the cytosol. Phenylalanine transaminase (EC 2.6.1.1, 2.6.1.42, 2.6.1.5, 2.6.1.57, 2.6.1.58, 2.6.1.9), encoded by ECOLIN_RS04910 or ECOLIN_RS23420 or ECOLIN_RS21660. PROTEIN_ASSOCIATION:(ECOLIN_RS04910 or ECOLIN_RS23420 or ECOLIN_RS21660)
- 2-Oxoglutarate + L-Tyrosine <-> L-Glutamate + 3-(4-Hydroxyphenyl)pyruvate in the cytosol. Tyrosine transaminase (EC 2.6.1.1, 2.6.1.5, 2.6.1.57, 2.6.1.9), encoded by ECOLIN_RS04910 or ECOLIN_RS23420 or ECOLIN_RS21660. PROTEIN_ASSOCIATION:(ECOLIN_RS04910 or ECOLIN_RS23420 or ECOLIN_RS21660)
- H2O + Phosphotyrosine -> Phosphate + L-Tyrosine in the periplasm. Phospho-L-tyrosine phosphatase (periplasmic), encoded by ECOLIN_RS23470. PROTEIN_ASSOCIATION:ECOLIN_RS23470
- ATP + Shikimate -> H+ + ADP + Shikimate 5-phosphate in the cytosol. Shikimate kinase (EC 2.7.1.71), encoded by ECOLIN_RS19365 or ECOLIN_RS02355. PROTEIN_ASSOCIATION:(ECOLIN_RS19365 or ECOLIN_RS02355)
- Phosphoenolpyruvate + Shikimate 5-phosphate <-> Phosphate + 5-O-(1-Carboxyvinyl)-3-phosphoshikimate in the cytosol. 3-phosphoshikimate 1-carboxyvinyltransferase (EC 2.5.1.19), encoded by ECOLIN_RS04810. PROTEIN_ASSOCIATION:ECOLIN_RS04810
- 5-O-(1-Carboxyvinyl)-3-phosphoshikimate -> Phosphate + Chorismate in the cytosol. Chorismate synthase (EC 4.2.3.5), encoded by ECOLIN_RS13490. PROTEIN_ASSOCIATION:ECOLIN_RS13490
- Chorismate + L-Glutamine -> Pyruvate + H+ + L-Glutamate + Anthranilate in the cytosol. Anthranilate synthase (EC 4.1.3.27), encoded by ECOLIN_RS07610 and ECOLIN_RS07615. PROTEIN_ASSOCIATION:(ECOLIN_RS07610 and ECOLIN_RS07615)
- 5-Phospho-alpha-D-ribose 1-diphosphate + Anthranilate -> Diphosphate + N-(5-Phospho-D-ribosyl)anthranilate in the cytosol. Anthranilate phosphoribosyltransferase (EC 2.4.2.18), encoded by ECOLIN_RS07610. PROTEIN_ASSOCIATION:ECOLIN_RS07610
- N-(5-Phospho-D-ribosyl)anthranilate -> 1-(2-Carboxyphenylamino)-1-deoxy-D-ribulose 5-phosphate in the cytosol. Phosphoribosylanthranilate isomerase (irreversible) (EC 5.3.1.24), encoded by ECOLIN_RS07605. PROTEIN_ASSOCIATION:ECOLIN_RS07605
- H+ + 1-(2-Carboxyphenylamino)-1-deoxy-D-ribulose 5-phosphate -> CO2 + H2O + C'-(3-Indolyl)-glycerol 3-phosphate in the cytosol. Indole-3-glycerol-phosphate synthase (EC 4.1.1.48), encoded by ECOLIN_RS07605. PROTEIN_ASSOCIATION:ECOLIN_RS07605
- C'-(3-Indolyl)-glycerol 3-phosphate -> Indole + Glyceraldehyde 3-phosphate in the cytosol. Tryptophan synthase (indoleglycerol phosphate) (EC 4.1.2.8, 4.2.1.20), encoded by ECOLIN_RS07595 and ECOLIN_RS07600. PROTEIN_ASSOCIATION:(ECOLIN_RS07595 and ECOLIN_RS07600)
- Indole + L-Serine -> H2O + L-Tryptophan in the cytosol. Tryptophan synthase (indole) (EC 4.2.1.122, 4.2.1.20), encoded by ECOLIN_RS07595 and ECOLIN_RS07600. PROTEIN_ASSOCIATION:(ECOLIN_RS07595 and ECOLIN_RS07600)
- H2O + L-Tryptophan <-> Pyruvate + Indole + Ammonium in the cytosol. Tryptophanase (L-tryptophan) (EC 4.1.99.1), encoded by ECOLIN_RS21355. PROTEIN_ASSOCIATION:ECOLIN_RS21355
- L-Serine + C'-(3-Indolyl)-glycerol 3-phosphate -> H2O + L-Tryptophan + Glyceraldehyde 3-phosphate in the cytosol. Tryptophan synthase (indoleglycerol phosphate) (EC 4.2.1.20), encoded by ECOLIN_RS07595 and ECOLIN_RS07600. PROTEIN_ASSOCIATION:(ECOLIN_RS07595 and ECOLIN_RS07600)
- Acetyl-CoA + Anthranilate -> Coenzyme A + N-Acetylanthranilate in the cytosol. Acetyl-CoA:anthranilate acetyltransferase, encoded by ECOLIN_RS08450. PROTEIN_ASSOCIATION:ECOLIN_RS08450
- Chorismate -> Prephenate in the cytosol. Chorismate mutase (EC 5.4.99.5), encoded by ECOLIN_RS14695 or ECOLIN_RS14700. PROTEIN_ASSOCIATION:(ECOLIN_RS14695 or ECOLIN_RS14700)
- H+ + Prephenate -> CO2 + H2O + Phenylpyruvate in the cytosol. Prephenate dehydratase (EC 4.2.1.51, 4.2.1.91), encoded by ECOLIN_RS14695. PROTEIN_ASSOCIATION:ECOLIN_RS14695
- Nicotinamide adenine dinucleotide + Prephenate -> Nicotinamide adenine dinucleotide - reduced + CO2 + 3-(4-Hydroxyphenyl)pyruvate in the cytosol. Prephenate dehydrogenase (EC 1.3.1.12), encoded by ECOLIN_RS14700. PROTEIN_ASSOCIATION:ECOLIN_RS14700
- Nicotinamide adenine dinucleotide phosphate + Quinate -> 2 H+ + Nicotinamide adenine dinucleotide phosphate - reduced + 3-Dehydroquinate in the cytosol. Quinate dehydrogenase (NADP), encoded by ECOLIN_RS09455. PROTEIN_ASSOCIATION:ECOLIN_RS09455
- Nicotinamide adenine dinucleotide + Quinate -> 2 H+ + Nicotinamide adenine dinucleotide - reduced + 3-Dehydroquinate in the cytosol. Quinate dehydrogenase (EC 1.1.1.24, 1.1.1.282), encoded by ECOLIN_RS09455. PROTEIN_ASSOCIATION:ECOLIN_RS09455